Pathway: Nitrogen cycle - Azoarcus sp. DN11
KEGG pathway azd01310
Organism: Azoarcus sp. DN11 (Prokaryotes > Bacteria > Betaproteobacteria > Azoarcus)
The steps and any description are KEGG's general ones. This genome's genes are matched to them by orthology.
Class: Pathway map

This map is essentially the same as map00910 Nitrogen metabolism, but an emphasis here is how chemical compounds are transformed as a biogeochemical cycle and how different microorganisms are involved in specific transformation processes represented by KEGG module M numbers. They include: nitrogen fixation of converting atmospheric nitrogen to ammonia by diazotrophs, such as Rhizobium and Klebsiella, nitrification or oxidation of ammonia to nitrite and nitrate by denitrifying bacteria, such as Nitrosospira, denitrification or reduction of nitrate ultimately to molecular nitrogen by denitrifying bacteria, such as Pseudomonas, dissimilatory nitrate reduction from nitrate to ammonia by many bacteria including Enterobacteria, and annamox or anaerobic ammonium oxidation for conversion of nitrite and ammonium ion directly to molecular nitrogen by certain Planctomycetota. In the nitrogen cycle, eukaryotes are involved only in the energy-consuming assimilatory nitrate reduction. More details of organism groups responsible for each transformation step can be viewed from Taxonomy mapping.

Denitrification, nitrate => nitrogen (module M00529, complete in this genome):
1) Nitrate => Nitrite. Nitrite + Acceptor + H2O <=> Nitrate + Reduced acceptor (R00798, EC 1.7.99.-). Catalysed by nitrate reductase / nitrite oxidoreductase, alpha subunit: CDA09_07275; nitrate reductase / nitrite oxidoreductase, beta subunit: narH (CDA09_07270); assimilatory nitrate reductase catalytic subunit: CDA09_04575; nitrate reductase gamma subunit: narI (CDA09_07260); nitrate reductase (cytochrome): CDA09_01265; nitrate reductase (cytochrome), electron transfer subunit: CDA09_01280.
- Alternative to step 1: Nitrate => Nitrite. 2 Ferrocytochrome + Nitrate <=> 2 Ferricytochrome + Nitrite + H2O (R03071, EC 1.9.6.1). Catalysed by nitrate reductase (cytochrome): CDA09_01265.
2) Nitrite => Nitric oxide. Nitric oxide + H2O + Ferricytochrome c <=> Nitrite + Ferrocytochrome c + H+ (R00783, EC 1.7.2.1). Catalysed by nitrite reductase (NO-forming) / hydroxylamine reductase: CDA09_17520. Alternatively: Nitric oxide + H2O + Oxidized azurin <=> Nitrite + Reduced azurin + H+ (R00785, EC 1.7.2.1). Catalysed by nitrite reductase (NO-forming) / hydroxylamine reductase: CDA09_17520.
3) Nitric oxide => Nitrous oxide. 2 Nitric oxide + 2 Ferrocytochrome c + 2 H+ <=> Nitrous oxide + 2 Ferricytochrome c + H2O (R00294, EC 1.7.2.5). Catalysed by nitric oxide reductase subunit C: CDA09_08900; nitric oxide reductase subunit B: CDA09_08895.
4) Nitrous oxide => Nitrogen. Nitrogen + 2 Ferricytochrome c + H2O <=> Nitrous oxide + 2 Ferrocytochrome c + 2 H+ (R02804, EC 1.7.2.4). Catalysed by nitrous-oxide reductase: CDA09_07240.

Dissimilatory nitrate reduction, nitrate => ammonia (module M00530, partly present):
1) Nitrate => Nitrite. Reaction R00798 (CDA09_07275, narH, CDA09_04575, narI, CDA09_01265, CDA09_01280), as in step 1 of module M00529. Alternatively: Nitrate + Hydroquinone <=> Nitrite + Quinone + H2O (R09497, EC 1.7.5.1). Catalysed by nitrate reductase / nitrite oxidoreductase, alpha subunit: CDA09_07275; nitrate reductase / nitrite oxidoreductase, beta subunit: narH; nitrate reductase gamma subunit: narI. Alternatively: Reaction R03071 (CDA09_01265), as in the alternative to step 1 of module M00529.
2) Nitrite => Ammonia. Ammonia + 3 NAD+ + 2 H2O <=> Nitrite + 3 NADH + 3 H+ (R00787, EC 1.7.1.4). Catalysed by nitrite reductase [NAD(P)H] small subunit: nirD (CDA09_04560); nitrite reductase [NAD(P)H] large subunit: CDA09_04555.

Further reactions:
- Nitrogen => Ammonia. 16 ATP + Nitrogen + 8 Reduced ferredoxin + 8 H+ + 16 H2O <=> 16 Orthophosphate + 16 ADP + 8 Oxidized ferredoxin + 2 Ammonia + Hydrogen (R05185, EC 1.18.6.1). Catalysed by nitrogenase molybdenum-iron protein alpha chain: nifD (CDA09_08380); nitrogenase iron protein NifH: nifH (CDA09_08375); nitrogenase molybdenum-iron protein beta chain: nifK (CDA09_08385).

Modules complete in this genome:
- Denitrification, nitrate => nitrogen (M00529)
- Assimilatory nitrate reduction, nitrate => ammonia (M00531)
- Nitrogen fixation, nitrogen => ammonia (M00175)
